Pathway: Pinene, camphor and geraniol degradation - Arthrobacter sp. 24S4-2
KEGG pathway artz00907
Organism: Arthrobacter sp. 24S4-2 (Prokaryotes > Bacteria > Actinomycetota > Arthrobacter)
The steps and any description are KEGG's general ones. This genome's genes are matched to them by orthology.
Only part of this genome's gene assignments is listed here.
Class: Metabolism > Metabolism of terpenoids and polyketides

Reactions
* (2E)-5-Methylhexa-2,4-dienoyl-CoA => 3-Hydroxy-5-methylhex-4-enoyl-CoA. (2E)-5-Methylhexa-2,4-dienoyl-CoA + H2O <=> 3-Hydroxy-5-methylhex-4-enoyl-CoA (R08093, EC 4.2.1.17). Catalysed by enoyl-CoA hydratase: FCN77_02690.
* cis-2-Methyl-5-isopropylhexa-2,5-dienoyl-CoA => 3-Hydroxy-2,6-dimethyl-5-methylene-heptanoyl-CoA. cis-2-Methyl-5-isopropylhexa-2,5-dienoyl-CoA + H2O <=> 3-Hydroxy-2,6-dimethyl-5-methylene-heptanoyl-CoA (R06411, EC 4.2.1.17). Catalysed by enoyl-CoA hydratase: FCN77_02690.
* trans-2-Methyl-5-isopropylhexa-2,5-dienoyl-CoA => 3-Hydroxy-2,6-dimethyl-5-methylene-heptanoyl-CoA. trans-2-Methyl-5-isopropylhexa-2,5-dienoyl-CoA + H2O <=> 3-Hydroxy-2,6-dimethyl-5-methylene-heptanoyl-CoA (R06412, EC 4.2.1.17). Catalysed by enoyl-CoA hydratase: FCN77_02690.
